Cardiolipin Biosynthesis CL(16:0/22:5(7Z,10Z,13Z,16Z,19Z)/18:1(11Z)/22:5(4Z,7Z,10Z,13Z,16Z)) (SMP0092882, PW093903)

Organism: Rattus norvegicus
Category: Metabolic

Description:
Cardiolipin (CL) is an important component of the inner mitochondrial membrane where it constitutes about 20% of the total lipid composition. It is essential for the optimal function of numerous enzymes that are involved in mitochondrial energy metabolism (Wikipedia). Cardiolipin biosynthesis occurs mainly in the mitochondria, but there also exists an alternative synthesis route for CDP-diacylglycerol that takes place in the endoplasmic reticulum. This second route may supplement this pathway. All membrane-localized enzymes are coloured dark green in the image. First, dihydroxyacetone phosphate (or glycerone phosphate) from glycolysis is used by the cytosolic enzyme glycerol-3-phosphate dehydrogenase [NAD(+)] to synthesize sn-glycerol 3-phosphate. Second, the mitochondrial outer membrane enzyme glycerol-3-phosphate acyltransferase esterifies an acyl-group to the sn-1 position of sn-glycerol 3-phosphate to form 1-acyl-sn-glycerol 3-phosphate (lysophosphatidic acid or LPA). Third, the enzyme 1-acyl-sn-glycerol-3-phosphate acyltransferase converts LPA into phosphatidic acid (PA or 1,2-diacyl-sn-glycerol 3-phosphate) by esterifying an acyl-group to the sn-2 position of the glycerol backbone. PA is then transferred to the inner mitochondrial membrane to continue cardiolipin synthesis. Fourth, magnesium-dependent phosphatidate cytidylyltransferase catalyzes the conversion of PA into CDP-diacylglycerol. Fifth, CDP-diacylglycerol--glycerol-3-phosphate 3-phosphatidyltransferase synthesizes phosphatidylglycerophosphate (PGP). Sixth, phosphatidylglycerophosphatase and protein-tyrosine phosphatase dephosphorylates PGP to form phosphatidylglycerol (PG). Last, cardiolipin synthase catalyzes the synthesis of cardiolipin by transferring a phosphatidyl group from a second CDP-diacylglycerol to PG. It requires a divalent metal cation cofactor.

Reactions and transport:
1. NADH + Dihydroxyacetone phosphate + Hydrogen Ion => NAD + Glycerol 3-phosphate; enzyme: Glycerol-3-phosphate dehydrogenase [NAD(+)], cytoplasmic (Gpd1l)
2. Palmityl-CoA + Glycerol 3-phosphate => Coenzyme A + LPA(16:0/0:0); enzyme: Glycerol-3-phosphate acyltransferase 2, mitochondrial (Gpat2)
3. Clupanodonoyl-CoA + LPA(16:0/0:0) => Coenzyme A + PA(16:0/22:5(7Z,10Z,13Z,16Z,19Z)); enzyme: 1-acylglycerol-3-phosphate O-acyltransferase 1
4. Transport: PA(16:0/22:5(7Z,10Z,13Z,16Z,19Z)) [Mitochondrial Outer Membrane] => PA(16:0/22:5(7Z,10Z,13Z,16Z,19Z)) [Mitochondrial Inner Membrane]
5. PA(16:0/22:5(7Z,10Z,13Z,16Z,19Z)) + Cytidine triphosphate => CDP-DG(16:0/22:5(7Z,10Z,13Z,16Z,19Z)) + Pyrophosphate; enzyme: Phosphatidate cytidylyltransferase (Cds2); EC 2.7.7.41
6. CDP-DG(16:0/22:5(7Z,10Z,13Z,16Z,19Z)) + Glycerol 3-phosphate => Cytidine monophosphate + PGP(16:0/22:5(7Z,10Z,13Z,16Z,19Z)); enzyme: CDP-diacylglycerol--glycerol-3-phosphate 3-phosphatidyltransferase (Pgs1); EC 2.7.8.5
7. Water + PGP(16:0/22:5(7Z,10Z,13Z,16Z,19Z)) => PG(16:0/22:5(7Z,10Z,13Z,16Z,19Z)) + Phosphate; enzyme: Phosphatidylglycerophosphatase and protein-tyrosine phosphatase 1 (Ptpmt1)
8. CDP-DG(18:1(11Z)/22:5(4Z,7Z,10Z,13Z,16Z)) + PG(16:0/22:5(7Z,10Z,13Z,16Z,19Z)) => Cytidine monophosphate + CL(16:0/22:5(7Z,10Z,13Z,16Z,19Z)/18:1(11Z)/22:5(4Z,7Z,10Z,13Z,16Z)); enzyme: Cardiolipin synthase (CMP-forming) (Crls1)

Linked pathways:
Glycolysis via Dihydroxyacetone phosphate

Proteins:
Phosphatidate cytidylyltransferase (Cds2, G3V8W2); Phosphatidylglycerophosphatase and protein-tyrosine phosphatase 1 (Ptpmt1, G3V7B6); CDP-diacylglycerol--glycerol-3-phosphate 3-phosphatidyltransferase (Pgs1, D4A5W8); Cardiolipin synthase (CMP-forming) (Crls1, Q5U2V5); Glycerol-3-phosphate dehydrogenase [NAD(+)] (Gpd1l, D3ZAP9); Glycerol-3-phosphate acyltransferase 2, mitochondrial (Gpat2, D3ZI76); 1-acylglycerol-3-phosphate O-acyltransferase 1

Metabolites:
CDP-DG(16:0/22:5(7Z,10Z,13Z,16Z,19Z)); CDP-DG(18:1(11Z)/22:5(4Z,7Z,10Z,13Z,16Z)); CL(16:0/22:5(7Z,10Z,13Z,16Z,19Z)/18:1(11Z)/22:5(4Z,7Z,10Z,13Z,16Z)); Clupanodonoyl-CoA; Coenzyme A; Cytidine monophosphate; Cytidine triphosphate; Dihydroxyacetone phosphate; Glycerol 3-phosphate; Hydrogen Ion; LPA(16:0/0:0); NAD; NADH; PA(16:0/22:5(7Z,10Z,13Z,16Z,19Z)); PG(16:0/22:5(7Z,10Z,13Z,16Z,19Z)); PGP(16:0/22:5(7Z,10Z,13Z,16Z,19Z)); Palmityl-CoA; Phosphate; Pyrophosphate; Water